KBase model GCF_001685465.1: Glutathione metabolism
Organism: Vibrio scophthalmi
4 reactions and 11 genes.
The model file names no subsystems; reactions are grouped by the subsystem or pathway that their identifiers have in BiGG, VMH, KEGG or MetaCyc, so a group may be only a fragment of its pathway.

- H2O + Cys-Gly ⇌ Glycine + L-Cysteine in the cytosol. L-cysteinylglycine dipeptidase (EC 3.4.11.1, 3.4.11.2, 3.4.11.23), encoded by VSVS12_RS04295 or VSVS12_RS03275 or VSVS12_RS05680 or VSVS12_RS08220 or VSVS12_RS04200 or VSVS12_RS02315 or VSVS12_RS04045 or VSVS12_RS02315. KEGG R00899.
- ATP + Glycine + gamma-Glutamylcysteine → ADP + Phosphate + GSH + H+ in the cytosol. gamma-L-Glutamyl-L-cysteine:glycine ligase (ADP-forming) (EC 6.3.2.3), encoded by VSVS12_RS14035 and VSVS12_RS15340. KEGG R00497.
- NADP + 2 GSH ⇌ NADPH + H+ + Oxidized glutathione in the cytosol. glutathione:NADP+ oxidoreductase (EC 1.6.4.2, 1.8.1.7), encoded by VSVS12_RS00415. KEGG R00115.
- ATP + L-Glutamate + L-Cysteine → ADP + Phosphate + H+ + gamma-Glutamylcysteine in the cytosol. L-Glutamate:L-cysteine gamma-ligase (ADP-forming) (EC 6.3.2.2), encoded by VSVS12_RS13510. KEGG R00894.